Sporosarcina_sp_MAG_02_testmultiplegenomes (TheMEMOLab/SalmonMicrobialGenomeAtlas_SMGA): Pentose phosphate pathway
Organism: an organism or community that the file does not name
14 reactions and 16 genes.

1. gluconate 2-dehydrogenase (acceptor)
   Flavin adenine dinucleotide oxidized + D-gluconate → 2-Dehydro-D-gluconate + Flavin adenine dinucleotide reduced  (cytosol)
   Genes: Sporosarcina_sp._MAG_02__testmultiplegenomes.RAST.CDS.1941 or Sporosarcina_sp._MAG_02__testmultiplegenomes.RAST.CDS.1942

2. Deoxyribokinase, EC 2.7.1.15
   ATP + 2-deoxy-D-ribose → 2-deoxy-D-ribose 5-phosphate(2-) + ADP + proton  (cytosol)
   Genes: Sporosarcina_sp._MAG_02__testmultiplegenomes.RAST.CDS.1773 or Sporosarcina_sp._MAG_02__testmultiplegenomes.RAST.CDS.2805

3. 2-Deoxy-D-ribose-5-phosphate acetaldehyde-lyase
   2-deoxy-D-ribose 5-phosphate(2-) ⇌ Acetaldehyde + Glyceraldehyde 3-phosphate  (cytosol)
   Genes: Sporosarcina_sp._MAG_02__testmultiplegenomes.RAST.CDS.765

4. Transaldolase, EC 2.2.1.2
   Glyceraldehyde 3-phosphate + Sedoheptulose 7-phosphate ⇌ D-Erythrose 4-phosphate + D-Fructose 6-phosphate  (cytosol)
   Genes: Sporosarcina_sp._MAG_02__testmultiplegenomes.RAST.CDS.645

5. Sedoheptulose 1,7-bisphosphate D-glyceraldehyde-3-phosphate-lyase, EC 4.1.2, 4.1.2.13
   Sedoheptulose 1,7-bisphosphate ⇌ Dihydroxyacetone phosphate + D-Erythrose 4-phosphate  (cytosol)
   Genes: (Sporosarcina_sp._MAG_02__testmultiplegenomes.RAST.CDS.644 or Sporosarcina_sp._MAG_02__testmultiplegenomes.RAST.CDS.818) or Sporosarcina_sp._MAG_02__testmultiplegenomes.RAST.CDS.2020

6. Transketolase, EC 2.2.1.1
   D-Erythrose 4-phosphate + D-xylulose 5-phosphate(2-) ⇌ D-Fructose 6-phosphate + Glyceraldehyde 3-phosphate  (cytosol)
   Genes: Sporosarcina_sp._MAG_02__testmultiplegenomes.RAST.CDS.2249

7. Transketolase, EC 2.2.1.1
   alpha-D-Ribose 5-phosphate + D-xylulose 5-phosphate(2-) ⇌ Glyceraldehyde 3-phosphate + Sedoheptulose 7-phosphate  (cytosol)
   Genes: Sporosarcina_sp._MAG_02__testmultiplegenomes.RAST.CDS.2249

8. ATPSedoheptulose 7-phosphate 1-phosphotransferase, EC 2.7.1, 2.7.1.11
   ATP + Sedoheptulose 7-phosphate → ADP + proton + Sedoheptulose 1,7-bisphosphate  (cytosol)
   Genes: Sporosarcina_sp._MAG_02__testmultiplegenomes.RAST.CDS.1594

9. 2-Deoxy-D-Ribose 1-Phosphate 1, 5-Phosphomutase Ec:5.4.2.7
   2-Deoxy-D-ribose 1-phosphate ⇌ 2-deoxy-D-ribose 5-phosphate(2-)  (cytosol)
   Genes: Sporosarcina_sp._MAG_02__testmultiplegenomes.RAST.CDS.600

10. Phosphopentomutase, EC 5.4.2, 5.4.2.2, 5.4.2.7
   alpha-D-Ribose 1-phosphate ⇌ alpha-D-Ribose 5-phosphate  (cytosol)
   Genes: Sporosarcina_sp._MAG_02__testmultiplegenomes.RAST.CDS.600

11. Phosphoribosylpyrophosphate Synthetase, EC 2.7.6.1
   ATP + alpha-D-Ribose 5-phosphate ⇌ AMP + proton + 5-Phospho-alpha-D-ribose 1-diphosphate  (cytosol)
   Genes: Sporosarcina_sp._MAG_02__testmultiplegenomes.RAST.CDS.605

12. Ribose-5-Phosphate Isomerase, EC 5.3.1.6
   alpha-D-Ribose 5-phosphate ⇌ D-ribulose 5-phosphate(2-)  (cytosol)
   Genes: Sporosarcina_sp._MAG_02__testmultiplegenomes.RAST.CDS.560

13. Ribulose 5-Phosphate 3-Epimerase, EC 5.1.3.1
   D-ribulose 5-phosphate(2-) ⇌ D-xylulose 5-phosphate(2-)  (cytosol)
   Genes: Sporosarcina_sp._MAG_02__testmultiplegenomes.RAST.CDS.2168 or Sporosarcina_sp._MAG_02__testmultiplegenomes.RAST.CDS.34

14. Ribokinase, EC 2.7.1.15
   ATP + D-ribose → ADP + proton + alpha-D-Ribose 5-phosphate  (cytosol)
   Genes: Sporosarcina_sp._MAG_02__testmultiplegenomes.RAST.CDS.1773 or Sporosarcina_sp._MAG_02__testmultiplegenomes.RAST.CDS.2805

Genes: Sporosarcina_sp._MAG_02__testmultiplegenomes.RAST.CDS.1941, Sporosarcina_sp._MAG_02__testmultiplegenomes.RAST.CDS.1942, Sporosarcina_sp._MAG_02__testmultiplegenomes.RAST.CDS.1773, Sporosarcina_sp._MAG_02__testmultiplegenomes.RAST.CDS.2805, Sporosarcina_sp._MAG_02__testmultiplegenomes.RAST.CDS.765, Sporosarcina_sp._MAG_02__testmultiplegenomes.RAST.CDS.644, Sporosarcina_sp._MAG_02__testmultiplegenomes.RAST.CDS.818, Sporosarcina_sp._MAG_02__testmultiplegenomes.RAST.CDS.2020, Sporosarcina_sp._MAG_02__testmultiplegenomes.RAST.CDS.1594, Sporosarcina_sp._MAG_02__testmultiplegenomes.RAST.CDS.600, Sporosarcina_sp._MAG_02__testmultiplegenomes.RAST.CDS.605, Sporosarcina_sp._MAG_02__testmultiplegenomes.RAST.CDS.2168, Sporosarcina_sp._MAG_02__testmultiplegenomes.RAST.CDS.34, Sporosarcina_sp._MAG_02__testmultiplegenomes.RAST.CDS.560, Sporosarcina_sp._MAG_02__testmultiplegenomes.RAST.CDS.645, Sporosarcina_sp._MAG_02__testmultiplegenomes.RAST.CDS.2249